Glycine, serine, alanine, and threonine metabolism in Escherichia coli str. K-12 substr. MG1655
Subsystem of Published model iJO1366, a genome-scale metabolic model of Escherichia coli str. K-12 substr. MG1655. It holds 2 reactions and 2 genes.
The model file names no subsystems; reactions are grouped by the subsystem or pathway that their identifiers have in BiGG, VMH, KEGG or MetaCyc, so a group may be only a fragment of its pathway.

reaction | equation | compartment | EC | gene rule | PMID
THRA2i: L-allo-Threonine Aldolase | L-Allo-threonine -> Acetaldehyde + Glycine | cytoplasm | - | glyA or ltaE | -
THRAi: Threonine aldolase | L-Threonine -> Acetaldehyde + Glycine | cytoplasm | - | glyA or ltaE | -

Genes: glyA, ltaE